Murein Recycling in an organism or community that the file does not name
Subsystem of SRR9220403.asm1 (Gibbons-Lab/2021_microbiome_course_data), a genome-scale metabolic model of an organism or community that the file does not name. It holds 38 reactions and 47 genes.
The model file names no subsystems; reactions are grouped by the subsystem or pathway that their identifiers have in BiGG, VMH, KEGG or MetaCyc, so a group may be only a fragment of its pathway.

1. D-alanine-D-alanine dipeptidase (ALAALAD), EC 3.4.13.22
   D-Alanyl-D-alanine + H2O => 2 D-Alanine  (cytosol)
   Genes: k141_720_33 or k141_770_20

2. Murein D,D-endopeptidase (murein3px4p) (periplasm) (MDDEP2pp)
   H2O + Two disacharide linked murein units, tripeptide crosslinked tetrapeptide (A2pm->D-ala) (middle of chain) => Two linked disacharide tetrapeptide and tripeptide murein units (uncrosslinked, middle of chain)  (periplasm)
   Genes: k141_175_19 or k141_243_41 or k141_369_143 or k141_667_69 or k141_673_14 or k141_707_40 or k141_720_27

3. Murein lytic transglycosylase (murein4p3p) (periplasm) (MLTGY2pp)
   Two linked disacharide tetrapeptide and tripeptide murein units (uncrosslinked, middle of chain) => N-Acetyl-D-glucosamine(anhydrous)N-Acetylmuramyl-tripeptide + N-Acetyl-D-glucosamine(anhydrous)N-Acetylmuramyl-tetrapeptide  (periplasm)
   Genes: k141_229_40 or k141_372_10 or k141_41_27 or k141_436_19 or k141_682_47 or k141_714_87 or k141_822_63 or k141_858_39

4. N-Acetyl-D-glucosamine(anhydrous)N-Acetylmuramyl-tripeptide amidase (periplasm) (AGM3PApp)
   N-Acetyl-D-glucosamine(anhydrous)N-Acetylmuramyl-tripeptide + H2O => L-alanine-D-glutamate-meso-2,6-diaminoheptanedioate + N-Acetyl-D-glucosamine(anhydrous)N-Acetylmuramic acid  (periplasm)
   Genes: k141_604_9 or k141_822_57 or k141_826_32 or k141_85_35

5. Tripeptide (LalaDgluMdap) transport via ABC system (periplasm) (3PEPTabcpp)
   L-alanine-D-glutamate-meso-2,6-diaminoheptanedioate [periplasm] + ATP [cytosol] + H2O [cytosol] => L-alanine-D-glutamate-meso-2,6-diaminoheptanedioate [cytosol] + ADP [cytosol] + H+ [cytosol] + Phosphate [cytosol]
   Genes: k141_673_10 or k141_673_11 or k141_673_12 or k141_673_9 or (k141_673_10 and k141_673_11 and k141_673_12 and k141_673_9) or (k141_435_40 and k141_435_41 and k141_435_42 and k141_435_43 and k141_435_44) or (k141_435_40 and k141_435_41 and k141_435_42 and k141_435_43 and k141_761_73)

6. L-alanyl-gamma-D-glutamyl-meso-diaminopimelate hydrolase (LADGMDH)
   L-alanine-D-glutamate-meso-2,6-diaminoheptanedioate + H2O => Meso-2,6-Diaminoheptanedioate + L-alanine-D-glutamate  (cytosol)
   Genes: k141_761_72

7. L-alanyl-gamma-glutamate epimerase (ALAGLUE), EC 5.1.1.20
   L-alanine-D-glutamate <=> L-alanine-L-glutamate  (cytosol)
   Genes: k141_761_71

8. L-alanyl-gamma-L-glutamate peptidase (LALGP), EC 3.4.13.18
   L-alanine-L-glutamate + H2O => L-Alanine + L-Glutamate  (cytosol)
   Genes: k141_54_24 or k141_676_8 or k141_714_24

9. UDP-N-acetylmuramate:L-alanyl-gamma-D-glutamyl-meso-diaminopimelate ligase (UM3PL)
   L-alanine-D-glutamate-meso-2,6-diaminoheptanedioate + ATP + UDP-N-acetylmuramate => ADP + H+ + Phosphate + UDP-N-acetylmuramoyl-L-alanyl-D-gamma-glutamyl-meso-2,6-diaminopimelate  (cytosol)
   Genes: k141_688_19

10. GlcNAc-anhMurNAc transport in via proton symport (periplasm) (AGMt2pp)
   N-Acetyl-D-glucosamine(anhydrous)N-Acetylmuramic acid [periplasm] + H+ [periplasm] => N-Acetyl-D-glucosamine(anhydrous)N-Acetylmuramic acid [cytosol] + H+ [cytosol]
   Genes: k141_8_11

11. N-Acetyl-D-glucosamine(anhydrous)N-Acetylmuramyl beta -1,4-N-acetylglucosaminidase (AGMH)
   N-Acetyl-D-glucosamine(anhydrous)N-Acetylmuramic acid + H2O => N-Acetyl-D-glucosamine + 1,6-anhydrous-N-Acetylmuramate  (cytosol)
   Genes: k141_682_37 or k141_734_13

12. N-acetylglucosamine kinase (ACGAMK), EC 2.7.1.59
   N-Acetyl-D-glucosamine + ATP => N-Acetyl-D-glucosamine 6-phosphate + ADP + H+  (cytosol)
   Genes: k141_682_25

13. 1,6-anhydrous-N-Acetylmuramate kinase (ANHMK)
   1,6-anhydrous-N-Acetylmuramate + ATP + H2O => N-acetylmuramate 6-phosphate + ADP + H+  (cytosol)
   Genes: k141_707_55 or k141_707_56

14. GlcNAc-anhMurNAc tripeptide transport in via proton symport (periplasm) (AGM3Pt2pp)
   N-Acetyl-D-glucosamine(anhydrous)N-Acetylmuramyl-tripeptide [periplasm] + H+ [periplasm] => N-Acetyl-D-glucosamine(anhydrous)N-Acetylmuramyl-tripeptide [cytosol] + H+ [cytosol]
   Genes: k141_8_11

15. N-Acetyl-D-glucosamine(anhydrous)N-Acetylmuramyl-tripeptide amidase (AGM3PA)
   N-Acetyl-D-glucosamine(anhydrous)N-Acetylmuramyl-tripeptide + H2O => L-alanine-D-glutamate-meso-2,6-diaminoheptanedioate + N-Acetyl-D-glucosamine(anhydrous)N-Acetylmuramic acid  (cytosol)
   Genes: k141_822_57 or k141_878_4

16. N-Acetyl-D-glucosamine(anhydrous)N-Acetylmuramyl-tripeptide beta -1,4-N-acetylglucosaminidase (AGM3PH)
   N-Acetyl-D-glucosamine(anhydrous)N-Acetylmuramyl-tripeptide + H2O => N-Acetyl-D-glucosamine + 1,6-anhydrous-N-Acetylmuramyl-tripeptide  (cytosol)
   Genes: k141_682_37 or k141_734_13

17. Anhydrous-N-Acetylmuramyl-tripeptide amidase (AM3PA)
   1,6-anhydrous-N-Acetylmuramyl-tripeptide + H2O => L-alanine-D-glutamate-meso-2,6-diaminoheptanedioate + 1,6-anhydrous-N-Acetylmuramate  (cytosol)
   Genes: k141_822_57 or k141_878_4

18. N-Acetyl-D-glucosamine(anhydrous)N-Acetylmuramyl-tetrapeptide amidase (periplasm) (AGM4PApp)
   N-Acetyl-D-glucosamine(anhydrous)N-Acetylmuramyl-tetrapeptide + H2O => L-alanine-D-glutamate-meso-2,6-diaminoheptanedioate-D-alanine + N-Acetyl-D-glucosamine(anhydrous)N-Acetylmuramic acid  (periplasm)
   Genes: k141_604_9 or k141_822_57 or k141_826_32 or k141_85_35

19. Tetrapeptide L,D-carboxypeptidase (periplasm) (4PCPpp)
   L-alanine-D-glutamate-meso-2,6-diaminoheptanedioate-D-alanine + H2O => L-alanine-D-glutamate-meso-2,6-diaminoheptanedioate + D-Alanine  (periplasm)
   Genes: k141_673_14

20. Tetrapeptide (LalaDgluMdapDala) transport via ABC system (periplasm) (4PEPTabcpp)
   L-alanine-D-glutamate-meso-2,6-diaminoheptanedioate-D-alanine [periplasm] + ATP [cytosol] + H2O [cytosol] => L-alanine-D-glutamate-meso-2,6-diaminoheptanedioate-D-alanine [cytosol] + ADP [cytosol] + H+ [cytosol] + Phosphate [cytosol]
   Genes: k141_673_10 or k141_673_11 or k141_673_12 or k141_673_9 or (k141_435_40 and k141_435_41 and k141_435_42 and k141_435_43) or (k141_673_10 and k141_673_11 and k141_673_12 and k141_673_9) or (k141_435_40 and k141_435_41 and k141_435_42 and k141_435_43 and k141_435_44)

21. Tetrapeptide L,D-carboxypeptidase (4PCP)
   L-alanine-D-glutamate-meso-2,6-diaminoheptanedioate-D-alanine + H2O => L-alanine-D-glutamate-meso-2,6-diaminoheptanedioate + D-Alanine  (cytosol)
   Genes: k141_41_26

22. UDP-N-acetylmuramate:L-alanyl-gamma-D-glutamyl-meso-diaminopimelate-D-alanine ligase (UM4PL)
   L-alanine-D-glutamate-meso-2,6-diaminoheptanedioate-D-alanine + ATP + UDP-N-acetylmuramate => ADP + H+ + Phosphate + UDP-N-acetylmuramoyl-L-alanyl-D-gamma-glutamyl-meso-2,6-diaminopimelate-D-alanine  (cytosol)
   Genes: k141_688_19

23. UDP-N-acetylmuramoyl-L-alanyl-D-gamma-glutamyl-meso-2,6-diaminopimelate-D-alanine L,D-carboxypeptidase (UM4PCP)
   H2O + UDP-N-acetylmuramoyl-L-alanyl-D-gamma-glutamyl-meso-2,6-diaminopimelate-D-alanine => D-Alanine + UDP-N-acetylmuramoyl-L-alanyl-D-gamma-glutamyl-meso-2,6-diaminopimelate  (cytosol)
   Genes: k141_41_26

24. N-Acetyl-D-glucosamine(anhydrous)N-Acetylmuramyl-tetrapeptide L,D-carboxypeptidase (periplasmic) (AGM4PCPpp)
   N-Acetyl-D-glucosamine(anhydrous)N-Acetylmuramyl-tetrapeptide + H2O => D-Alanine + N-Acetyl-D-glucosamine(anhydrous)N-Acetylmuramyl-tripeptide  (periplasm)
   Genes: k141_673_14

25. GlcNAc-anhMurNAc tetrapeptide transport in via proton symport (periplasm) (AGM4Pt2pp)
   N-Acetyl-D-glucosamine(anhydrous)N-Acetylmuramyl-tetrapeptide [periplasm] + H+ [periplasm] => N-Acetyl-D-glucosamine(anhydrous)N-Acetylmuramyl-tetrapeptide [cytosol] + H+ [cytosol]
   Genes: k141_8_11

26. N-Acetyl-D-glucosamine(anhydrous)N-Acetylmuramyl-tetrapeptide amidase (AGM4PA)
   N-Acetyl-D-glucosamine(anhydrous)N-Acetylmuramyl-tetrapeptide + H2O => L-alanine-D-glutamate-meso-2,6-diaminoheptanedioate-D-alanine + N-Acetyl-D-glucosamine(anhydrous)N-Acetylmuramic acid  (cytosol)
   Genes: k141_822_57 or k141_878_4

27. N-Acetyl-D-glucosamine(anhydrous)N-Acetylmuramyl-tetrapeptide L,D-carboxypeptidase (AGM4PCP)
   N-Acetyl-D-glucosamine(anhydrous)N-Acetylmuramyl-tetrapeptide + H2O => D-Alanine + N-Acetyl-D-glucosamine(anhydrous)N-Acetylmuramyl-tripeptide  (cytosol)
   Genes: k141_41_26

28. N-Acetyl-D-glucosamine(anhydrous)N-Acetylmuramyl-tetrapeptide beta -1,4-N-acetylglucosaminidase (AGM4PH)
   N-Acetyl-D-glucosamine(anhydrous)N-Acetylmuramyl-tetrapeptide + H2O => N-Acetyl-D-glucosamine + 1,6-anhydrous-N-Acetylmuramyl-tetrapeptide  (cytosol)
   Genes: k141_682_37 or k141_734_13

29. Anhydrous-N-Acetylmuramyl-tetrapeptide amidase (AM4PA)
   1,6-anhydrous-N-Acetylmuramyl-tetrapeptide + H2O => L-alanine-D-glutamate-meso-2,6-diaminoheptanedioate-D-alanine + 1,6-anhydrous-N-Acetylmuramate  (cytosol)
   Genes: k141_822_57 or k141_878_4

30. Anhydrous-N-Acetylmuramyl-tetrapeptide L,D-carboxypeptidase (AM4PCP)
   1,6-anhydrous-N-Acetylmuramyl-tetrapeptide + H2O => D-Alanine + 1,6-anhydrous-N-Acetylmuramyl-tripeptide  (cytosol)
   Genes: k141_41_26

31. Murein D,D-endopeptidase (murein5px4p) (periplasm) (MDDEP3pp)
   H2O + Two disacharide linked murein units, pentapeptide crosslinked tetrapeptide (A2pm->D-ala) (middle of chain) => Two linked disacharide pentapeptide and tetrapeptide murein units (uncrosslinked, middle of chain)  (periplasm)
   Genes: k141_175_19 or k141_243_41 or k141_369_143 or k141_667_69 or k141_673_14 or k141_707_40 or k141_720_27

32. Murein D,D-endopeptidase (murein4px4px4p) (periplasm) (MDDEP4pp)
   H2O + Three disacharide linked murein units (tetrapeptide crosslinked tetrapeptide (A2pm->D-ala) & tetrapeptide corsslinked tetrapeptide (A2pm->D-ala)) (middle of chain) => Three disacharide linked murein units (tetrapeptide crosslinked tetrapeptide (A2pm->D-ala), one uncrosslinked tetrapaptide) (middle of chain)  (periplasm)
   Genes: k141_175_19 or k141_243_41 or k141_369_143 or k141_667_69 or k141_673_14 or k141_707_40 or k141_720_27

33. Murein lytic transglycosylase (murein4px4p4p) (periplasm) (MLTGY4pp)
   Three disacharide linked murein units (tetrapeptide crosslinked tetrapeptide (A2pm->D-ala), one uncrosslinked tetrapaptide) (middle of chain) => N-Acetyl-D-glucosamine(anhydrous)N-Acetylmuramyl-tetrapeptide + Two disacharide linked murein units, tetrapeptide corsslinked tetrapeptide (A2pm->D-ala) (middle of chain)  (periplasm)
   Genes: k141_229_40 or k141_372_10 or k141_41_27 or k141_436_19 or k141_682_47 or k141_714_87 or k141_822_63 or k141_858_39

34. Murein D,D-endopeptidase (murein4px4p) (periplasm) (MDDEP1pp)
   H2O + Two disacharide linked murein units, tetrapeptide corsslinked tetrapeptide (A2pm->D-ala) (middle of chain) => Two linked disacharide tetrapeptide murein units (uncrosslinked, middle of chain)  (periplasm)
   Genes: k141_175_19 or k141_243_41 or k141_369_143 or k141_667_69 or k141_673_14 or k141_707_40 or k141_720_27

35. Murein lytic transglycosylase (murein4p4p) (periplasm) (MLTGY1pp)
   Two linked disacharide tetrapeptide murein units (uncrosslinked, middle of chain) => 2 N-Acetyl-D-glucosamine(anhydrous)N-Acetylmuramyl-tetrapeptide  (periplasm)
   Genes: k141_229_40 or k141_372_10 or k141_41_27 or k141_436_19 or k141_682_47 or k141_714_87 or k141_822_63 or k141_858_39

36. Murein L,D-endopeptidase (murein3px3p) (periplasm) (MLDEP1pp)
   H2O + Two disacharide linked murein units, tripeptide crosslinked tripeptide (A2pm->A2pm) (middle of chain) => Two linked disacharide tripeptide murein units (uncrosslinked, middle of chain)  (periplasm)
   Genes: k141_103_75 or k141_200_32 or k141_369_143 or k141_667_69

37. Murein lytic transglycosylase (murein3p3p) (periplasm) (MLTGY3pp)
   Two linked disacharide tripeptide murein units (uncrosslinked, middle of chain) => 2 N-Acetyl-D-glucosamine(anhydrous)N-Acetylmuramyl-tripeptide  (periplasm)
   Genes: k141_229_40 or k141_372_10 or k141_41_27 or k141_436_19 or k141_682_47 or k141_714_87 or k141_822_63 or k141_858_39

38. Murein L,D-endopeptidase (murein5px3p) (periplasm) (MLDEP2pp)
   H2O + Two disacharide linked murein units, pentapeptide corsslinked tripeptide (A2pm->A2pm) (middle of chain) => Two linked disacharide pentapeptide and tripeptide murein units (uncrosslinked, middle of chain)  (periplasm)
   Genes: k141_103_75 or k141_200_32 or k141_369_143 or k141_667_69

Genes: k141_673_10, k141_673_11, k141_673_12, k141_673_9, k141_435_40, k141_435_41, k141_435_42, k141_435_43, k141_435_44, k141_761_73, k141_41_26, k141_673_14, k141_682_25, k141_822_57, k141_878_4, k141_604_9, k141_826_32, k141_85_35, k141_682_37, k141_734_13, k141_8_11, k141_720_33, k141_770_20, k141_761_71, k141_707_55, k141_707_56, k141_761_72, k141_54_24, k141_676_8, k141_714_24, k141_175_19, k141_243_41, k141_369_143, k141_667_69, k141_707_40, k141_720_27, k141_103_75, k141_200_32, k141_229_40, k141_372_10, k141_41_27, k141_436_19, k141_682_47, k141_714_87, k141_822_63, k141_858_39, k141_688_19